Hyphomicrobium-nitrativorans (paromita98/RECONSTRUCTION-OF-GENOME-SCALE-METABOLIC-MODEL): trehalose degradation VI (periplasmic)
Organism: Hyphomicrobium nitrativorans
5 reactions and 1 gene.

1. alpha,alpha-Trehalose glucohydrolase, EC 3.2.1.28
   H2O + TRHL -> 2 D-Glucose  (cytosol)
   Genes: NC_022997_1_2986152_2987900

2. D-glucose 1-epimerase, EC 5.1.3.3
   D-Glucose <-> beta-D-Glucose  (cytosol)

3. aldose-1-epimerase, EC 5.1.3.3
   beta D-Galactose <-> Galactose  (cytosol)

4. R06103, EC 3.2.1.28
   H2O + TRHL -> 2 ALPHA-D-GLUCOSE  (cytosol)
   Genes: NC_022997_1_2986152_2987900

5. Trehalase, EC 3.2.1.28
   H2O + TRHL -> 2 beta-D-Glucose  (cytosol)
   Genes: NC_022997_1_2986152_2987900